AGORA2 Staphylococcus aureus M0306: genome-scale metabolic model of Staphylococcus aureus M0306 (version 2.01)
AGORA2 reconstructs the metabolism of human-associated microbes: drafts from KBase/ModelSEED refined with the DEMETER pipeline (Heinken et al. 2023, PMID 36658342).

The model has 1406 reactions, 1170 metabolites and 824 genes. Metabolites by compartment: cytosol 1005, extracellular space 165.

Subsystems (reactions, genes):
- Transport, extracellular: 189, 145
- Exchange/demand reaction: 182, 111
- Glycerophospholipid metabolism: 161, 23
- Fatty acid synthesis: 124, 11
- Cell wall biosynthesis: 74, 33
- Nucleotide interconversion: 67, 30
- Valine, leucine, and isoleucine metabolism: 33, 26
- Glycolysis/gluconeogenesis: 33, 33
- Ubiquinone and other terpenoid-quinone biosynthesis: 24, 12
- Arginine and proline metabolism: 24, 25
- Folate metabolism: 24, 18
- Pyrimidine synthesis: 23, 14
- Pyruvate metabolism: 22, 26
- Glycine, serine, alanine, and threonine metabolism: 22, 23
- Citric acid cycle: 21, 21
- Pentose phosphate pathway: 20, 19
- Methionine and cysteine metabolism: 19, 20
- Peptide metabolism: 18, 3
- Histidine metabolism: 17, 16
- Vitamin B2 metabolism: 14, 13
- Aminosugar metabolism: 13, 16
- Reactions with no subsystem: 13, 19
- Thiamine metabolism: 12, 9
- Vitamin B12 metabolism: 11, 3
- CoA synthesis: 11, 10
- Purine synthesis: 11, 12
- Phenylalanine metabolism: 11, 11
- Purine catabolism: 10, 9
- Heme synthesis: 10, 10
- Pyrimidine catabolism: 10, 4
- NAD metabolism: 10, 8
- Galactose metabolism: 9, 6
- Tryptophan metabolism: 9, 14
- Fatty acid oxidation: 9, 8
- Lysine metabolism: 8, 9
- Alanine and aspartate metabolism: 8, 8
- Terpenoid backbone biosynthesis: 8, 5
- Drug metabolism: 7, 4
- Glutamate metabolism: 7, 8
- Glyoxylate and dicarboxylate metabolism: 7, 9
- Glutathione metabolism: 6, 4
- Urea cycle: 6, 6
- Cholesterol metabolism: 6, 5
- Fructose and mannose metabolism: 6, 6
- Propanoate metabolism: 5, 7
- Butanoate metabolism: 5, 5
- Squalene and cholesterol synthesis: 5, 5
- Starch and sucrose metabolism: 5, 3
- Unassigned: 5, 4
- Beta-alanine metabolism: 4, 3
- Nucleotide salvage pathway: 4, 4
- Biotin metabolism: 4, 5
- Pentose and glucuronate interconversions: 3, 3
- Tetrahydrobiopterin metabolism: 3, 2
- Naphthalene degradation: 3, 1
- Inositol phosphate metabolism: 3, 1
- Tyrosine metabolism: 3, 4
- ROS detoxification: 3, 8
- Polycyclic aromatic hydrocarbon degradation: 2, 1
- Vitamin B6 metabolism: 2, 3
- Aminobenzoate degradation: 2, 2
- Methane metabolism: 2, 2
- Oxidative phosphorylation: 2, 5
- tRNA Charging: 2, 2
- Nitrogen metabolism: 2, 1
- Sulfur metabolism: 2, 4
- Benzoate degradation: 1, 1
- Miscellaneous: 1, 0
- Selenoamino acid metabolism: 1, 1
- Biosynthesis of siderophore group nonribosomal peptides: 1, 1
- Lipoate metabolism: 1, 2
- Others: 1, 1